MGYG000314960.gff (ParkinsonLab/ChickenGIT_modeling): thioredoxin pathway
Organism: an organism or community that the file does not name
3 reactions and 1 gene.

1. NADPH:oxidized-thioredoxin oxidoreductase, EC 1.8.1.9, 1.6.4.5
   H+ + NADPH + trdox -> NADP + trdrd  (cytosol)
   Genes: MGYG000314960_19_5254_6144

2. L-cysteine,glutathione:NADP+ oxidoreductase (disulfide-forming), EC 1.8.1.9, 1.6.4.5
   NADPH + S-Glutathionyl-L-cysteine -> NADP + GSH + L-Cysteine  (cytosol)
   Genes: MGYG000314960_19_5254_6144

3. methaneselenol:NADP+ oxidoreductase, EC 1.8.1.9, 1.6.4.5
   2 H+ + 2 NADPH + Methylselenic acid -> 2 H2O + 2 NADP + Methaneselenol  (cytosol)
   Genes: MGYG000314960_19_5254_6144